A KEGG organism pathway
Organism: Psychromonas sp. CNPT3 (Prokaryotes > Bacteria > other Gammaproteobacteria > Psychromonas) (part 1 of 2)
Derived from the reference map by orthology, which does not show that the pathway is active here.

Reaction sequence 1
(1) L-Glutamate => L-Glutamyl-tRNA(Glu). tRNA(Glu) + L-Glutamate + ATP <=> L-Glutamyl-tRNA(Glu) + Diphosphate + AMP (R05578, EC 6.1.1.17). Catalysed by glutamyl-tRNA synthetase: PCNPT3_04510.
(2) L-Glutamyl-tRNA(Glu) => (S)-4-Amino-5-oxopentanoate. L-Glutamyl-tRNA(Glu) + NADPH + H+ <=> (S)-4-Amino-5-oxopentanoate + tRNA(Glu) + NADP+ (R04109, EC 1.2.1.70). Catalysed by glutamyl-tRNA reductase: PCNPT3_07530.
(3) (S)-4-Amino-5-oxopentanoate => 5-Aminolevulinate. 5-Aminolevulinate <=> (S)-4-Amino-5-oxopentanoate (R02272, EC 5.4.3.8). Catalysed by glutamate-1-semialdehyde 2,1-aminomutase: PCNPT3_03010.
(4) 5-Aminolevulinate => Porphobilinogen. 2 5-Aminolevulinate <=> Porphobilinogen + 2 H2O (R00036, EC 4.2.1.24). Catalysed by porphobilinogen synthase: PCNPT3_02555.
(5) Porphobilinogen => Hydroxymethylbilane. 4 Porphobilinogen + H2O <=> Hydroxymethylbilane + 4 Ammonia (R00084, EC 2.5.1.61). Catalysed by hydroxymethylbilane synthase: PCNPT3_00595.
(6) Hydroxymethylbilane => Uroporphyrinogen III. Hydroxymethylbilane <=> Uroporphyrinogen III + H2O (R03165, EC 4.2.1.75). Catalysed by uroporphyrinogen-III synthase: PCNPT3_00600.
(7) Uroporphyrinogen III => Coproporphyrinogen III. Uroporphyrinogen III <=> Coproporphyrinogen III + 4 CO2 (R03197, EC 4.1.1.37). Catalysed by uroporphyrinogen decarboxylase: PCNPT3_01825.
(8) Coproporphyrinogen III => Protoporphyrinogen IX. Coproporphyrinogen III + 2 S-Adenosyl-L-methionine <=> Protoporphyrinogen IX + 2 CO2 + 2 L-Methionine + 2 5'-Deoxyadenosine (R06895, EC 1.3.98.3). Catalysed by oxygen-independent coproporphyrinogen III oxidase: PCNPT3_12460.
(9) Protoporphyrinogen IX => Protoporphyrin. Protoporphyrinogen IX + 3 Quinone <=> Protoporphyrin + 3 Hydroquinone (R09489, EC 1.3.5.3). Catalysed by menaquinone-dependent protoporphyrinogen oxidase: PCNPT3_12505.
(10) Protoporphyrin => Heme. Protoporphyrin + Fe2+ <=> Heme + 2 H+ (R00310, EC 4.98.1.1). Catalysed by protoporphyrin/coproporphyrin ferrochelatase: PCNPT3_09865.

Reaction sequence 2
(1) Chorismate <=> Isochorismate (R01717, EC 5.4.4.2). Catalysed by menaquinone-specific isochorismate synthase: PCNPT3_11340.
(2) Isochorismate => 2-Succinyl-5-enolpyruvyl-6-hydroxy-3-cyclohexene-1-carboxylate. Isochorismate + 2-Oxoglutarate <=> 2-Succinyl-5-enolpyruvyl-6-hydroxy-3-cyclohexene-1-carboxylate + CO2 (R08165, EC 2.2.1.9). Catalysed by 2-succinyl-5-enolpyruvyl-6-hydroxy-3-cyclohexene-1-carboxylate synthase: PCNPT3_11345.
(3) 2-Succinyl-5-enolpyruvyl-6-hydroxy-3-cyclohexene-1-carboxylate => (1R,6R)-6-Hydroxy-2-succinylcyclohexa-2,4-diene-1-carboxylate. 2-Succinyl-5-enolpyruvyl-6-hydroxy-3-cyclohexene-1-carboxylate <=> (1R,6R)-6-Hydroxy-2-succinylcyclohexa-2,4-diene-1-carboxylate + Pyruvate (R08166, EC 4.2.99.20). Catalysed by 2-succinyl-6-hydroxy-2,4-cyclohexadiene-1-carboxylate synthase: PCNPT3_11350.
(4) (1R,6R)-6-Hydroxy-2-succinylcyclohexa-2,4-diene-1-carboxylate => 2-Succinylbenzoate. 2-Succinylbenzoate + H2O <=> (1R,6R)-6-Hydroxy-2-succinylcyclohexa-2,4-diene-1-carboxylate (R04031, EC 4.2.1.113). Catalysed by o-succinylbenzoate synthase: PCNPT3_12535.
(5) 2-Succinylbenzoate => 2-Succinylbenzoyl-CoA. ATP + 2-Succinylbenzoate + CoA <=> AMP + Diphosphate + 2-Succinylbenzoyl-CoA (R04030, EC 6.2.1.26). Catalysed by o-succinylbenzoate---CoA ligase: PCNPT3_12540.
(6) 2-Succinylbenzoyl-CoA => 1,4-Dihydroxy-2-naphthoyl-CoA. 2-Succinylbenzoyl-CoA <=> 1,4-Dihydroxy-2-naphthoyl-CoA + H2O (R07263, EC 4.1.3.36). Catalysed by naphthoate synthase: PCNPT3_11355.
(7) 1,4-Dihydroxy-2-naphthoyl-CoA => 1,4-Dihydroxy-2-naphthoate. 1,4-Dihydroxy-2-naphthoyl-CoA + H2O <=> 1,4-Dihydroxy-2-naphthoate + CoA (R07262, EC 3.1.2.28). Catalysed by 1,4-dihydroxy-2-naphthoyl-CoA hydrolase: PCNPT3_08725.
(8) 1,4-Dihydroxy-2-naphthoate + all-trans-Polyprenyl diphosphate => Demethylmenaquinol. all-trans-Polyprenyl diphosphate + 1,4-Dihydroxy-2-naphthoate <=> Demethylmenaquinol + Diphosphate + CO2 (R10757, EC 2.5.1.74). Catalysed by 1,4-dihydroxy-2-naphthoate polyprenyltransferase: PCNPT3_11335.
(9) Demethylmenaquinol => Menaquinol. Demethylmenaquinol + S-Adenosyl-L-methionine <=> Menaquinol + S-Adenosyl-L-homocysteine (R09736, EC 2.1.1.163). Catalysed by demethylmenaquinone methyltransferase / 2-methoxy-6-polyprenyl-1,4-benzoquinol methylase: PCNPT3_02590.

Reaction sequence 3
(1) Chorismate <=> 4-Hydroxybenzoate. 4-Hydroxybenzoate + Pyruvate <=> Chorismate (R01302, EC 4.1.3.40). Catalysed by chorismate lyase: PCNPT3_01455.
(2) 4-Hydroxybenzoate + all-trans-Polyprenyl diphosphate => 4-Hydroxy-3-polyprenylbenzoate. all-trans-Polyprenyl diphosphate + 4-Hydroxybenzoate <=> 4-Hydroxy-3-polyprenylbenzoate + Diphosphate (R05000, EC 2.5.1.39). Catalysed by 4-hydroxybenzoate polyprenyltransferase: PCNPT3_01450.
(3) 4-Hydroxy-3-polyprenylbenzoate => 2-Polyprenylphenol. 2-Polyprenylphenol + CO2 <=> 4-Hydroxy-3-polyprenylbenzoate (R04985, EC 4.1.1.98). Catalysed by 4-hydroxy-3-polyprenylbenzoate decarboxylase: PCNPT3_01735; flavin prenyltransferase: PCNPT3_10905.
(4) 2-Polyprenylphenol => 2-Polyprenyl-6-hydroxyphenol. 2-Polyprenylphenol + NADPH + H+ + Oxygen <=> 2-Polyprenyl-6-hydroxyphenol + NADP+ + H2O (R08768, EC 1.14.13.240). Catalysed by 2-polyprenylphenol 6-hydroxylase: PCNPT3_10715.
(5) 2-Polyprenyl-6-hydroxyphenol => 2-Polyprenyl-6-methoxyphenol. 2-Polyprenyl-6-hydroxyphenol + S-Adenosyl-L-methionine <=> 2-Polyprenyl-6-methoxyphenol + S-Adenosyl-L-homocysteine (R08769, EC 2.1.1.222). Catalysed by 2-polyprenyl-6-hydroxyphenyl methylase / 3-demethylubiquinone-9 3-methyltransferase: PCNPT3_03325.
(6) 2-Polyprenyl-6-methoxyphenol => 2-Methoxy-6-all-trans-polyprenyl-1,4-benzoquinol. 2-Polyprenyl-6-methoxyphenol + Oxygen <=> 2-Methoxy-6-all-trans-polyprenyl-1,4-benzoquinol + H2O (R12658, EC 1.14.13.-). Catalysed by 2-octaprenyl-6-methoxyphenol hydroxylase: PCNPT3_10720.
(7) 2-Methoxy-6-all-trans-polyprenyl-1,4-benzoquinol => 5-Methoxy-2-methyl-3-(all-trans-polyprenyl)benzene-1,4-diol. S-Adenosyl-L-methionine + 2-Methoxy-6-all-trans-polyprenyl-1,4-benzoquinol <=> S-Adenosyl-L-homocysteine + 5-Methoxy-2-methyl-3-(all-trans-polyprenyl)benzene-1,4-diol (R09737, EC 2.1.1.201). Catalysed by demethylmenaquinone methyltransferase / 2-methoxy-6-polyprenyl-1,4-benzoquinol methylase: PCNPT3_02590.
(8) 5-Methoxy-2-methyl-3-(all-trans-polyprenyl)benzene-1,4-diol => 3-Demethylubiquinol. 5-Methoxy-2-methyl-3-(all-trans-polyprenyl)benzene-1,4-diol + Reduced acceptor + Oxygen <=> 3-Demethylubiquinol + Acceptor + H2O (R12067, EC 1.14.99.60). Catalysed by 3-demethoxyubiquinol 3-hydroxylase: PCNPT3_09625.
(9) 3-Demethylubiquinol => Ubiquinol. S-Adenosyl-L-methionine + 3-Demethylubiquinol <=> S-Adenosyl-L-homocysteine + Ubiquinol (R12657, EC 2.1.1.64). Catalysed by 2-polyprenyl-6-hydroxyphenyl methylase / 3-demethylubiquinone-9 3-methyltransferase: PCNPT3_03325.

Reaction sequence 4
(1) L-Glutamyl-tRNA(Glu) => (S)-4-Amino-5-oxopentanoate. Reaction R04109 (PCNPT3_07530), as in step 2 of reaction sequence 1.
(2) (S)-4-Amino-5-oxopentanoate => 5-Aminolevulinate. Reaction R02272 (PCNPT3_03010), as in step 3 of reaction sequence 1.
(3) 5-Aminolevulinate => Porphobilinogen. Reaction R00036 (PCNPT3_02555), as in step 4 of reaction sequence 1.
(4) Porphobilinogen => Hydroxymethylbilane. Reaction R00084 (PCNPT3_00595), as in step 5 of reaction sequence 1.
(5) Hydroxymethylbilane => Uroporphyrinogen III. Reaction R03165 (PCNPT3_00600), as in step 6 of reaction sequence 1.
(6) Uroporphyrinogen III => Precorrin 2. 2 S-Adenosyl-L-methionine + Uroporphyrinogen III <=> 2 S-Adenosyl-L-homocysteine + Precorrin 2 (R03194, EC 2.1.1.107). Catalysed by uroporphyrin-III C-methyltransferase / precorrin-2 dehydrogenase / sirohydrochlorin ferrochelatase: PCNPT3_02475; uroporphyrin-III C-methyltransferase: PCNPT3_00605.
(7) Precorrin 2 => Sirohydrochlorin. Precorrin 2 + NAD+ <=> Sirohydrochlorin + NADH + H+ (R03947, EC 1.3.1.76). Catalysed by uroporphyrin-III C-methyltransferase / precorrin-2 dehydrogenase / sirohydrochlorin ferrochelatase: PCNPT3_02475.
(8) Sirohydrochlorin => Siroheme. Siroheme + 2 H+ <=> Fe2+ + Sirohydrochlorin (R02864, EC 4.99.1.4). Catalysed by uroporphyrin-III C-methyltransferase / precorrin-2 dehydrogenase / sirohydrochlorin ferrochelatase: PCNPT3_02475.

Reaction sequence 5
(1) Chorismate <=> 4-Hydroxybenzoate. Reaction R01302 (PCNPT3_01455), as in step 1 of reaction sequence 3.
(2) 4-Hydroxybenzoate + all-trans-Polyprenyl diphosphate => 4-Hydroxy-3-polyprenylbenzoate. Reaction R05000 (PCNPT3_01450), as in step 2 of reaction sequence 3.
(3) 4-Hydroxy-3-polyprenylbenzoate => 2-Polyprenylphenol. Reaction R04985 (PCNPT3_01735, PCNPT3_10905), as in step 3 of reaction sequence 3.
(4) 2-Polyprenylphenol => 2-Polyprenyl-6-hydroxyphenol. 2-Polyprenylphenol + Prephenate + Acceptor <=> 2-Polyprenyl-6-hydroxyphenol + Phenylpyruvate + CO2 + Reduced acceptor (R13439, EC 1.97.1.15). Catalysed by 2-(all-trans-polyprenyl)phenol 6-hydroxylase (prephenate) UbiU: PCNPT3_06425; 2-(all-trans-polyprenyl)phenol 6-hydroxylase (prephenate) UbiV: PCNPT3_06430.
(5) 2-Polyprenyl-6-hydroxyphenol => 2-Polyprenyl-6-methoxyphenol. Reaction R08769 (PCNPT3_03325), as in step 5 of reaction sequence 3.
(6) 2-Polyprenyl-6-methoxyphenol => 2-Methoxy-6-all-trans-polyprenyl-1,4-benzoquinol. 2-Polyprenyl-6-methoxyphenol + Prephenate + Acceptor <=> 2-Methoxy-6-all-trans-polyprenyl-1,4-benzoquinol + Phenylpyruvate + CO2 + Reduced acceptor (R13440, EC 1.97.1.15). Catalysed by 2-(all-trans-polyprenyl)phenol 6-hydroxylase (prephenate) UbiU: PCNPT3_06425; 2-(all-trans-polyprenyl)phenol 6-hydroxylase (prephenate) UbiV: PCNPT3_06430.
(7) 2-Methoxy-6-all-trans-polyprenyl-1,4-benzoquinol => 5-Methoxy-2-methyl-3-(all-trans-polyprenyl)benzene-1,4-diol. Reaction R09737 (PCNPT3_02590), as in step 7 of reaction sequence 3.
(8) 5-Methoxy-2-methyl-3-(all-trans-polyprenyl)benzene-1,4-diol => 3-Demethylubiquinol. 5-Methoxy-2-methyl-3-(all-trans-polyprenyl)benzene-1,4-diol + Prephenate + Acceptor <=> 3-Demethylubiquinol + Phenylpyruvate + CO2 + Reduced acceptor (R13441, EC 1.97.1.15). Catalysed by 2-(all-trans-polyprenyl)phenol 6-hydroxylase (prephenate) UbiU: PCNPT3_06425; 2-(all-trans-polyprenyl)phenol 6-hydroxylase (prephenate) UbiV: PCNPT3_06430.
(9) 3-Demethylubiquinol => Ubiquinol. Reaction R12657 (PCNPT3_03325), as in step 9 of reaction sequence 3.

Reaction sequence 6 (genes listed for only part of it)
(1) GTP => Formamidopyrimidine nucleoside triphosphate. GTP + H2O <=> Formamidopyrimidine nucleoside triphosphate (R00428, EC 3.5.4.16). Catalysed by GTP cyclohydrolase IB: PCNPT3_08825.
(2) Formamidopyrimidine nucleoside triphosphate => 2,5-Diaminopyrimidine nucleoside triphosphate. Formamidopyrimidine nucleoside triphosphate + H2O <=> 2,5-Diaminopyrimidine nucleoside triphosphate + Formate (R05046, EC 3.5.4.16). Catalysed by GTP cyclohydrolase IB: PCNPT3_08825.
(3) 2,5-Diaminopyrimidine nucleoside triphosphate <=> 2,5-Diamino-6-(5'-triphosphoryl-3',4'-trihydroxy-2'-oxopentyl)-amino-4-oxopyrimidine (R05048, EC 3.5.4.16). Catalysed by GTP cyclohydrolase IB: PCNPT3_08825.
(4) 2,5-Diamino-6-(5'-triphosphoryl-3',4'-trihydroxy-2'-oxopentyl)-amino-4-oxopyrimidine => 7,8-Dihydroneopterin 3'-triphosphate. 7,8-Dihydroneopterin 3'-triphosphate + H2O <=> 2,5-Diamino-6-(5'-triphosphoryl-3',4'-trihydroxy-2'-oxopentyl)-amino-4-oxopyrimidine (R04639, EC 3.5.4.16). Catalysed by GTP cyclohydrolase IB: PCNPT3_08825.
(5) 7,8-Dihydroneopterin 3'-triphosphate => Dihydroneopterin phosphate. Reaction R04638. No gene is listed for this step.
(6) Dihydroneopterin phosphate => 7,8-Dihydroneopterin. Reaction R04621. No gene is listed for this step.
Alternative to steps 5-6: 7,8-Dihydroneopterin 3'-triphosphate => 7,8-Dihydroneopterin. 7,8-Dihydroneopterin 3'-triphosphate + 3 H2O <=> 7,8-Dihydroneopterin + 3 Orthophosphate (R04620, EC 3.1.3.1). Catalysed by alkaline phosphatase: PCNPT3_03320.
(7) 7,8-Dihydroneopterin => 6-(Hydroxymethyl)-7,8-dihydropterin. 7,8-Dihydroneopterin <=> Glycolaldehyde + 6-(Hydroxymethyl)-7,8-dihydropterin (R03504, EC 4.1.2.25). Catalysed by 7,8-dihydroneopterin aldolase/epimerase/oxygenase: PCNPT3_12630.
(8) 6-(Hydroxymethyl)-7,8-dihydropterin => 6-Hydroxymethyl-7,8-dihydropterin diphosphate. ATP + 6-(Hydroxymethyl)-7,8-dihydropterin <=> AMP + 6-Hydroxymethyl-7,8-dihydropterin diphosphate (R03503, EC 2.7.6.3). Catalysed by 2-amino-4-hydroxy-6-hydroxymethyldihydropteridine diphosphokinase: PCNPT3_10815, PCNPT3_12625.
(9) From the product of step 7: 6-(Hydroxymethyl)-7,8-dihydropterin => Dihydropteroate. 6-(Hydroxymethyl)-7,8-dihydropterin + 4-Aminobenzoate <=> Dihydropteroate + H2O (R03066, EC 2.5.1.15). Catalysed by dihydropteroate synthase: PCNPT3_09135.
(10) From the product of step 8: 6-Hydroxymethyl-7,8-dihydropterin diphosphate => Dihydropteroate. 6-Hydroxymethyl-7,8-dihydropterin diphosphate + 4-Aminobenzoate <=> Diphosphate + Dihydropteroate (R03067, EC 2.5.1.15). Catalysed by dihydropteroate synthase: PCNPT3_09135.
(11) Dihydropteroate => Dihydrofolate. ATP + Dihydropteroate + L-Glutamate <=> ADP + Orthophosphate + Dihydrofolate (R02237, EC 6.3.2.12, 6.3.2.17). Catalysed by dihydrofolate synthase / folylpolyglutamate synthase: PCNPT3_06000.
(12) Dihydrofolate <=> Tetrahydrofolate. Tetrahydrofolate + NAD+ <=> Dihydrofolate + NADH + H+ (R00936, EC 1.5.1.3). Catalysed by dihydrofolate reductase: PCNPT3_03850. Alternatively: Tetrahydrofolate + NADP+ <=> Dihydrofolate + NADPH + H+ (R00939, EC 1.5.1.3). Catalysed by dihydrofolate reductase: PCNPT3_03850.

Reaction sequence 7
(1) L-Glutamine => Carbamoyl phosphate. 2 ATP + L-Glutamine + HCO3- + H2O <=> 2 ADP + Orthophosphate + L-Glutamate + Carbamoyl phosphate (R00575, EC 6.3.5.5). Catalysed by carbamoyl-phosphate synthase large subunit: carB (PCNPT3_04135); carbamoyl-phosphate synthase small subunit: PCNPT3_04130.
(2) Carbamoyl phosphate => N-Carbamoyl-L-aspartate. Carbamoyl phosphate + L-Aspartate <=> Orthophosphate + N-Carbamoyl-L-aspartate (R01397, EC 2.1.3.2). Catalysed by aspartate carbamoyltransferase catalytic subunit: pyrB (PCNPT3_02415); aspartate carbamoyltransferase regulatory subunit: PCNPT3_02410.
(3) N-Carbamoyl-L-aspartate => (S)-Dihydroorotate. (S)-Dihydroorotate + H2O <=> N-Carbamoyl-L-aspartate (R01993, EC 3.5.2.3). Catalysed by dihydroorotase: PCNPT3_07425.
(4) (S)-Dihydroorotate => Orotate. (S)-Dihydroorotate + Quinone <=> Orotate + Hydroquinone (R01868, EC 1.3.5.2). Catalysed by dihydroorotate dehydrogenase: PCNPT3_07445.
(5) Orotate + 5-Phospho-alpha-D-ribose 1-diphosphate => Orotidine 5'-phosphate. Orotidine 5'-phosphate + Diphosphate <=> Orotate + 5-Phospho-alpha-D-ribose 1-diphosphate (R01870, EC 2.4.2.10). Catalysed by orotate phosphoribosyltransferase: pyrE (PCNPT3_01290).
(6) Orotidine 5'-phosphate => UMP. Orotidine 5'-phosphate <=> UMP + CO2 (R00965, EC 4.1.1.23). Catalysed by orotidine-5'-phosphate decarboxylase: PCNPT3_10385.

Reaction sequence 8
(1) UMP <=> UDP. ATP + UMP <=> ADP + UDP (R00158, EC 2.7.4.22). Catalysed by uridylate kinase: PCNPT3_10235.
(2) UDP <=> UTP. ATP + UDP <=> ADP + UTP (R00156, EC 2.7.4.6). Catalysed by nucleoside-diphosphate kinase: PCNPT3_01525.
(3) UTP => CTP. ATP + UTP + Ammonia <=> ADP + Orthophosphate + CTP (R00571, EC 6.3.4.2). Catalysed by CTP synthase: pyrG (PCNPT3_10105). Alternatively: ATP + UTP + L-Glutamine + H2O <=> ADP + Orthophosphate + CTP + L-Glutamate (R00573, EC 6.3.4.2). Catalysed by CTP synthase: pyrG.
(4) CTP <=> CDP. ATP + CDP <=> ADP + CTP (R00570, EC 2.7.4.6). Catalysed by nucleoside-diphosphate kinase: PCNPT3_01525.

Reaction sequence 9
(1) L-Aspartate => Iminoaspartate. L-Aspartate + Oxygen <=> Iminoaspartate + Hydrogen peroxide (R00481, EC 1.4.3.16). Catalysed by L-aspartate oxidase: PCNPT3_00415.
(2) Iminoaspartate => Quinolinate. Quinolinate + 2 H2O + Orthophosphate <=> Iminoaspartate + Glycerone phosphate (R04292, EC 2.5.1.72). Catalysed by quinolinate synthase: PCNPT3_09345.
(3) Quinolinate => Nicotinate D-ribonucleotide. Nicotinate D-ribonucleotide + Diphosphate + CO2 <=> Quinolinate + 5-Phospho-alpha-D-ribose 1-diphosphate (R03348, EC 2.4.2.19). Catalysed by nicotinate-nucleotide pyrophosphorylase (carboxylating): PCNPT3_03550.
(4) Nicotinate D-ribonucleotide => Deamino-NAD+. ATP + Nicotinate D-ribonucleotide <=> Diphosphate + Deamino-NAD+ (R03005, EC 2.7.7.18). Catalysed by nicotinate-nucleotide adenylyltransferase: PCNPT3_03725.
(5) Deamino-NAD+ => NAD+. ATP + Deamino-NAD+ + Ammonia <=> AMP + Diphosphate + NAD+ (R00189, EC 6.3.1.5). Catalysed by NAD+ synthase: nadE (PCNPT3_11445).

Reaction sequence 10
(1) Pantothenate => D-4'-Phosphopantothenate. ATP + Pantothenate <=> ADP + D-4'-Phosphopantothenate (R03018, EC 2.7.1.33). Catalysed by type I pantothenate kinase: PCNPT3_12895.
(2) D-4'-Phosphopantothenate => (R)-4'-Phosphopantothenoyl-L-cysteine. CTP + D-4'-Phosphopantothenate + L-Cysteine <=> CMP + Diphosphate + (R)-4'-Phosphopantothenoyl-L-cysteine (R04231, EC 6.3.2.5). Catalysed by phosphopantothenoylcysteine decarboxylase / phosphopantothenate---cysteine ligase: PCNPT3_00370.
(3) (R)-4'-Phosphopantothenoyl-L-cysteine => Pantetheine 4'-phosphate. (R)-4'-Phosphopantothenoyl-L-cysteine <=> Pantetheine 4'-phosphate + CO2 (R03269, EC 4.1.1.36). Catalysed by phosphopantothenoylcysteine decarboxylase / phosphopantothenate---cysteine ligase: PCNPT3_00370.
(4) Pantetheine 4'-phosphate => Dephospho-CoA. ATP + Pantetheine 4'-phosphate <=> Diphosphate + Dephospho-CoA (R03035, EC 2.7.7.3). Catalysed by pantetheine-phosphate adenylyltransferase: PCNPT3_00345.
(5) Dephospho-CoA => CoA. ATP + Dephospho-CoA <=> ADP + CoA (R00130, EC 2.7.1.24). Catalysed by dephospho-CoA kinase: PCNPT3_03555.

Reaction sequence 11
(1) Pimeloyl-[acyl-carrier protein] => 8-Amino-7-oxononanoate. Pimeloyl-[acyl-carrier protein] + L-Alanine <=> 8-Amino-7-oxononanoate + Acyl-carrier protein + CO2 (R10124, EC 2.3.1.47). Catalysed by 8-amino-7-oxononanoate synthase: PCNPT3_06035.
(2) New starting compound: Pimeloyl-CoA => 8-Amino-7-oxononanoate. Pimeloyl-CoA + L-Alanine <=> 8-Amino-7-oxononanoate + CoA + CO2 (R03210, EC 2.3.1.47). Catalysed by 8-amino-7-oxononanoate synthase: PCNPT3_06035.
(3) 8-Amino-7-oxononanoate => 7,8-Diaminononanoate. S-Adenosyl-L-methionine + 8-Amino-7-oxononanoate <=> S-Adenosyl-4-methylthio-2-oxobutanoate + 7,8-Diaminononanoate (R03231, EC 2.6.1.62). Catalysed by adenosylmethionine---8-amino-7-oxononanoate aminotransferase: PCNPT3_06025.
(4) 7,8-Diaminononanoate => Dethiobiotin. ATP + 7,8-Diaminononanoate + CO2 <=> ADP + Orthophosphate + Dethiobiotin (R03182, EC 6.3.3.3). Catalysed by dethiobiotin synthetase: PCNPT3_06045.
(5) Dethiobiotin => Biotin. Dethiobiotin + Sulfur donor + 2 S-Adenosyl-L-methionine + 2 e- + 2 H+ <=> Biotin + 2 L-Methionine + 2 5'-Deoxyadenosine (R01078, EC 2.8.1.6). Catalysed by biotin synthase: PCNPT3_06030.

Reaction sequence 12
(1) GTP => (8S)-3',8-Cyclo-7,8-dihydroguanosine 5'-triphosphate. GTP + S-Adenosyl-L-methionine + Reduced acceptor <=> (8S)-3',8-Cyclo-7,8-dihydroguanosine 5'-triphosphate + 5'-Deoxyadenosine + L-Methionine + Acceptor (R09394, EC 4.1.99.22). Catalysed by GTP 3',8-cyclase: moaA (PCNPT3_06505).
(2) (8S)-3',8-Cyclo-7,8-dihydroguanosine 5'-triphosphate => Precursor Z. (8S)-3',8-Cyclo-7,8-dihydroguanosine 5'-triphosphate + H2O <=> Precursor Z + Diphosphate (R11372, EC 4.6.1.17). Catalysed by cyclic pyranopterin monophosphate synthase: PCNPT3_06465.
(3) Precursor Z => Molybdopterin. Precursor Z + 2 Thiocarboxy-[sulfur-carrier protein] <=> Molybdopterin + 2 Sulfur-carrier protein (R09395, EC 2.8.1.12). Catalysed by molybdopterin synthase catalytic subunit: PCNPT3_06455.
(4) Molybdopterin => Adenylated molybdopterin. ATP + Molybdopterin <=> Diphosphate + Adenylated molybdopterin (R09726, EC 2.7.7.75). Catalysed by molybdopterin adenylyltransferase: PCNPT3_06470.
(5) Adenylated molybdopterin => Molybdoenzyme molybdenum cofactor. Adenylated molybdopterin + Molybdate <=> Molybdoenzyme molybdenum cofactor + AMP + H2O (R09735, EC 2.10.1.1). Catalysed by molybdopterin molybdotransferase: PCNPT3_08165.

Reaction sequence 13
(1) IMP => N6-(1,2-Dicarboxyethyl)-AMP. GTP + IMP + L-Aspartate <=> GDP + Orthophosphate + N6-(1,2-Dicarboxyethyl)-AMP (R01135, EC 6.3.4.4). Catalysed by adenylosuccinate synthase: PCNPT3_02225.
(2) N6-(1,2-Dicarboxyethyl)-AMP => AMP. N6-(1,2-Dicarboxyethyl)-AMP <=> Fumarate + AMP (R01083, EC 4.3.2.2). Catalysed by adenylosuccinate lyase: PCNPT3_09845.
(3) AMP => ADP. ATP + AMP <=> 2 ADP (R00127, EC 2.7.4.3). Catalysed by adenylate kinase: PCNPT3_09915.
(4) ADP => ATP. ATP + NDP <=> ADP + Nucleoside triphosphate (R00331, EC 2.7.4.6). Catalysed by nucleoside-diphosphate kinase: PCNPT3_01525.

Reaction sequence 14
(1) Octanoyl-[acp] => [Lipoyl-carrier protein E2]-N6-octanoyl-L-lysine. Octanoyl-[acp] + Lipoyl-carrier protein E2 <=> [Lipoyl-carrier protein E2]-N6-octanoyl-L-lysine + Acyl-carrier protein (R12427, EC 2.3.1.181). Catalysed by lipoyl(octanoyl) transferase: PCNPT3_10640.

Name of this pathway: Biosynthesis of cofactors - Psychromonas sp. CNPT3
KEGG pathway psy01240
Class: Pathway map
